Pathway: Tryptophan metabolism - Mycoplasmopsis synoviae ATCC 25204
KEGG pathway mso00380
Organism: Mycoplasmopsis synoviae ATCC 25204 (Prokaryotes > Bacteria > Mycoplasmatota > Mycoplasmopsis)
Projected from a reference pathway through KEGG orthologs, so not all of it need apply to this organism.
Only part of this genome's gene assignments is listed here.
Class: Metabolism > Amino acid metabolism

Reactions:
- Indole-3-acetaldehyde => Indole-3-acetate. Indole-3-acetaldehyde + NAD+ + H2O <=> Indole-3-acetate + NADH + H+ (R02678, EC 1.2.1.3). Catalysed by aldehyde dehydrogenase (NAD+): VY93_00425.
- 2-Oxoadipate => Glutaryl-CoA. 2-Oxoadipate + CoA + NAD+ <=> Glutaryl-CoA + CO2 + NADH + H+ (R01933, EC 1.2.1.-). Catalysed by dihydrolipoyl dehydrogenase: VY93_01495.
- 5-Hydroxyindoleacetaldehyde => 5-Hydroxyindoleacetate. 5-Hydroxyindoleacetaldehyde + NAD+ + H2O <=> 5-Hydroxyindoleacetate + H+ + NADH (R04903, EC 1.2.1.3). Catalysed by aldehyde dehydrogenase (NAD+): VY93_00425.
